A KEGG organism pathway
Organism: Streptococcus pneumoniae SPN034156 (serotype 3) (Prokaryotes > Bacteria > Bacilli > Streptococcus)
The steps and any description are KEGG's general ones. This genome's genes are matched to them by orthology.

## Reactions
* NADPH + Glutathione disulfide => NADP+ + Glutathione. 2 Glutathione + NADP+ <=> Glutathione disulfide + NADPH + H+ (R00115, EC 1.8.1.7). Catalysed by glutathione reductase (NADPH): gor (SPN034156_17580).
* Glutathione => Glutathione disulfide. Hydrogen peroxide + 2 Glutathione <=> Glutathione disulfide + 2 H2O (R00274, EC 1.11.1.9). Catalysed by glutathione peroxidase: SPN034156_13810.
* Cys-Gly => Glycine + L-Cysteine. Cys-Gly + H2O <=> L-Cysteine + Glycine (R00899, EC 3.4.11.2). Catalysed by aminopeptidase N: pepN (SPN034156_17720).
* R-S-Cysteinylglycine => S-Substituted L-cysteine + Glycine. R-S-Cysteinylglycine + H2O <=> S-Substituted L-cysteine + Glycine (R04951, EC 3.4.11.2). Catalysed by aminopeptidase N: pepN.
* NADP+ => NADPH. 6-Phospho-D-gluconate + NADP+ <=> D-Ribulose 5-phosphate + CO2 + NADPH + H+ (R01528, EC 1.1.1.44). Catalysed by 6-phosphogluconate dehydrogenase: gnd (SPN034156_14270).
* NADP+ => NADPH. beta-D-Glucose 6-phosphate + NADP+ <=> D-Glucono-1,5-lactone 6-phosphate + NADPH + H+ (R02736, EC 1.1.1.363, 1.1.1.49). Catalysed by glucose-6-phosphate 1-dehydrogenase: zwf (SPN034156_02000).
* Putrescine => Spermidine. S-Adenosylmethioninamine + Putrescine <=> 5'-Methylthioadenosine + Spermidine (R01920, EC 2.5.1.16). Catalysed by spermidine synthase: speE (SPN034156_18710).
* Cadaverine => Aminopropylcadaverine. S-Adenosylmethioninamine + Cadaverine <=> 5'-Methylthioadenosine + Aminopropylcadaverine (R08359, EC 2.5.1.16). Catalysed by spermidine synthase: speE.

This pathway is Glutathione metabolism - Streptococcus pneumoniae SPN034156 (serotype 3).
KEGG pathway spne00480
Class: Metabolism > Metabolism of other amino acids
